SRR9205638.asm1 (Gibbons-Lab/2021_microbiome_course_data): Oxidative Phosphorylation
Organism: an organism or community that the file does not name
22 reactions and 26 genes.
The model file names no subsystems; reactions are grouped by the subsystem or pathway that their identifiers have in BiGG, VMH, KEGG or MetaCyc, so a group may be only a fragment of its pathway.

1. Calcium transport via ABC system, EC 3.6.3.8
   ATP [cytosol] + Calcium [extracellular space] + H2O [cytosol] -> ADP [cytosol] + Calcium [cytosol] + H+ [cytosol] + Phosphate [cytosol]
   Genes: k141_2_181
   Rhea 18105, 18106; MetaNetX MNXR96434

2. Cytochrome oxidase bd (ubiquinol-8: 2 protons)
   2 H+ [cytosol] + 0.5 O2 [cytosol] + Ubiquinol-8 [cytosol] -> H2O [cytosol] + 2 H+ [extracellular space] + Ubiquinone-8 [cytosol]
   Genes: k141_2_112 or k141_49_15
   MetaNetX MNXR97031

3. Cytochrome oxidase bd (ubiquinol-8: 2 protons) (periplasm)
   2 H+ [cytosol] + 0.5 O2 [cytosol] + Ubiquinol-8 [cytosol] -> H2O [cytosol] + 2 H+ [periplasm] + Ubiquinone-8 [cytosol]
   Genes: k141_2_112 or (k141_2_112 and k141_2_113)
   MetaNetX MNXR97031

4. Glycerol-3-phosphate dehydrogenase (ubiquinone-8)
   Glycerol 3-phosphate + Ubiquinone-8 -> Dihydroxyacetone phosphate + Ubiquinol-8  (cytosol)
   Genes: k141_17_75
   Rhea 28751, 28752; MetaNetX MNXR99880

5. Hydrogenase (ubiquinone-8: 2 protons) (periplasm)
   Hydrogen [cytosol] + 2 H+ [cytosol] + Ubiquinone-8 [cytosol] -> 2 H+ [periplasm] + Ubiquinol-8 [cytosol]
   Genes: k141_61_312
   Rhea 29059, 29060; MetaNetX MNXR100753

6. L-Lactate dehydrogenase (ubiquinone), EC 1.1.2.3
   L-Lactate + Ubiquinone-8 -> Pyruvate + Ubiquinol-8  (cytosol)
   Genes: k141_48_24 and k141_48_25
   MetaNetX MNXR101273

7. NADH dehydrogenase (ubiquinone-8 & 3 protons) (periplasm), EC 1.6.5.3
   4 H+ [cytosol] + NADH [cytosol] + Ubiquinone-8 [cytosol] -> 3 H+ [periplasm] + NAD+ [cytosol] + Ubiquinol-8 [cytosol]
   Genes: (k141_61_311 and k141_61_312 and k141_61_314 and k141_61_317 and k141_61_318 and k141_61_320) or (k141_61_311 and k141_61_312 and k141_61_313 and k141_61_314 and k141_61_316 and k141_61_317 and k141_61_318) or (k141_61_311 and k141_61_312 and k141_61_313 and k141_61_314 and k141_61_316 and k141_61_317 and k141_61_318 and k141_61_320)
   MetaNetX MNXR101864

8. NADH dehydrogenase (demethylmenaquinone-8 & 3 protons) (periplasm), EC 1.6.5.3
   2-Demethylmenaquinone 8 [cytosol] + 4 H+ [cytosol] + NADH [cytosol] -> 2-Demethylmenaquinol 8 [cytosol] + 3 H+ [periplasm] + NAD+ [cytosol]
   Genes: (k141_61_311 and k141_61_312 and k141_61_313 and k141_61_314 and k141_61_316 and k141_61_317 and k141_61_318) or (k141_61_311 and k141_61_312 and k141_61_313 and k141_61_314 and k141_61_316 and k141_61_317 and k141_61_318 and k141_61_320)
   MetaNetX MNXR101866

9. NADH dehydrogenase (ubiquinone-8 )
   H+ + NADH + Ubiquinone-8 -> NAD+ + Ubiquinol-8  (cytosol)
   Genes: k141_61_320 or (k141_61_312 and k141_61_313 and k141_61_314 and k141_61_316 and k141_61_317 and k141_61_318 and k141_61_319)
   Rhea 29107, 29108; MetaNetX MNXR101872

10. NADH dehydrogenase (demethylmenaquinone-8 & 0 protons)
   2-Demethylmenaquinone 8 + H+ + NADH -> 2-Demethylmenaquinol 8 + NAD+  (cytosol)
   Genes: (k141_61_311 and k141_61_312 and k141_61_313 and k141_61_314 and k141_61_318) or (k141_61_312 and k141_61_313 and k141_61_314 and k141_61_316 and k141_61_317 and k141_61_318 and k141_61_319)
   Rhea 30507, 30508; MetaNetX MNXR101876

11. NAD transhydrogenase, EC 1.6.1.1, 1.6.1.2, 1.6.1.3
   NAD+ + NADPH -> NADH + NADP+  (cytosol)
   Genes: k141_53_228
   Rhea 11692, 11693; KEGG R00112; MetaNetX MNXR101898

12. Quinol monooxygenase (Ubiquinol-8)
   2 O2 + Ubiquinol-8 -> 2 H+ + 2 Superoxide anion + Ubiquinone-8  (cytosol)
   Rhea 29175, 29176; MetaNetX MNXR103392

13. Succinate dehyrdogenase
   FADH2 + Ubiquinone-8 -> FAD + Ubiquinol-8  (cytosol)
   Genes: k141_58_71
   MetaNetX MNXR104630

14. Succinate dehydrogenase (irreversible)
   Ubiquinone-8 + Succinate -> Fumarate + Ubiquinol-8  (cytosol)
   Genes: k141_61_230 or (k141_2_73 and k141_61_230)
   Rhea 29187, 29188; MetaNetX MNXR99641

15. NAD(P) transhydrogenase (periplasm), EC 1.6.1.1
   2 H+ [periplasm] + NADH [cytosol] + NADP+ [cytosol] -> 2 H+ [cytosol] + NAD+ [cytosol] + NADPH [cytosol]
   Genes: k141_53_228
   MetaNetX MNXR104805

16. Thioredoxin reductase (NADPH), EC 1.6.4.5, 1.8.1.9
   H+ + NADPH + Oxidized thioredoxin -> NADP+ + Reduced thioredoxin  (cytosol)
   Genes: k141_34_120 or k141_53_36 or k141_58_113 or k141_61_191 or (k141_53_36 and k141_61_191)
   KEGG R02016; MetaNetX MNXR104766

17. Cytochrome oxidase bd (menaquinol-8: 2 protons) (periplasm)
   2 H+ [cytosol] + Menaquinol 8 [cytosol] + 0.5 O2 [cytosol] -> H2O [cytosol] + 2 H+ [periplasm] + Menaquinone 8 [cytosol]
   Genes: (k141_2_112 and k141_2_113) or (k141_2_112 and k141_2_113 and k141_43_11)
   MetaNetX MNXR97032

18. Glycerol-3-phosphate dehydrogenase (menaquinone-8)
   Glycerol 3-phosphate + Menaquinone 8 -> Dihydroxyacetone phosphate + Menaquinol 8  (cytosol)
   Genes: k141_17_75
   Rhea 29223, 29224; MetaNetX MNXR99881

19. L-Lactate dehydrogenase (menaquinone), EC 1.1.2.3
   L-Lactate + Menaquinone 8 -> Menaquinol 8 + Pyruvate  (cytosol)
   Genes: k141_48_24 and k141_48_25
   MetaNetX MNXR101275

20. NADH dehydrogenase (menaquinone-8 & 0 protons)
   H+ + Menaquinone 8 + NADH -> Menaquinol 8 + NAD+  (cytosol)
   Genes: (k141_61_311 and k141_61_312 and k141_61_313 and k141_61_314 and k141_61_318) or (k141_61_312 and k141_61_313 and k141_61_314 and k141_61_316 and k141_61_317 and k141_61_318 and k141_61_319)
   Rhea 29243, 29244; MetaNetX MNXR101863

21. NADH dehydrogenase (menaquinone-8 & 3 protons) (periplasm), EC 1.6.5.3
   4 H+ [cytosol] + Menaquinone 8 [cytosol] + NADH [cytosol] -> 3 H+ [periplasm] + Menaquinol 8 [cytosol] + NAD+ [cytosol]
   Genes: (k141_61_311 and k141_61_312 and k141_61_313 and k141_61_314 and k141_61_316 and k141_61_317 and k141_61_318) or (k141_61_311 and k141_61_312 and k141_61_313 and k141_61_314 and k141_61_316 and k141_61_317 and k141_61_318 and k141_61_320)
   MetaNetX MNXR101865

22. NADPH Quinone Reductase (Menaquinone-8)
   H+ + Menaquinone 8 + NADPH -> Menaquinol 8 + NADP+  (cytosol)
   Genes: k141_61_328
   Rhea 29115, 29116; MetaNetX MNXR101892

Genes: k141_2_181, k141_2_112, k141_49_15, k141_2_113, k141_43_11, k141_17_75, k141_61_312, k141_48_24, k141_48_25, k141_61_311, k141_61_313, k141_61_314, k141_61_318, k141_61_316, k141_61_317, k141_61_319, k141_61_320, k141_61_328, k141_53_228, k141_58_71, k141_61_230, k141_2_73, k141_34_120, k141_53_36, k141_58_113, k141_61_191